blankName (saracardoso/Metabolic_Models): Valine, leucine, and isoleucine metabolism
Organism: Homo sapiens
52 reactions and 48 genes.

- AKG + valine -> 3-methyl-2-oxobutyrate + glutamate in the cytosol. MAR03747 (EC 2.6.1.42), encoded by BCAT1.
- 3-methyl-2-oxobutyrate + H+ + NADH <-> NAD+ + 2-Hydroxy-Isovalerate in the cytosol. Formation of 2-Hydroxy-Isovalerate (EC 1.1.1.27), encoded by (LDHB and LDHA) or LDHB or LDHA or UEVLD or LDHC or LDHAL6A or LDHAL6B. PMID 1429566.
- AKG + isoleucine -> 2-oxo-3-methylvalerate + glutamate in the cytosol. MAR03777 (EC 2.6.1.42), encoded by BCAT1.
- 2-oxo-3-methylvalerate + H+ + NADH -> NAD+ + 2-Hydroxy-3-Methyl-Valerate in the cytosol. Formation of 2-Hydroxy-3-Methyl-Valerate (EC 1.1.1.27), encoded by (LDHB and LDHA) or LDHB or LDHA or UEVLD or LDHC or LDHAL6A or LDHAL6B. PMID 1429566. Closed in the default model.
- 2-methyl-3-oxopropanoate + H2O + NAD+ -> 2 H+ + methylmalonate + NADH in the cytosol. MAR04797 (EC 1.2.1.3), encoded by ALDH3A2 or ALDH2 or ALDH1B1 or ALDH9A1 or ALDH7A1. PMID 10947204, 10989432, 1527093, 16683190, 8120000, 8155713, 8634152, 9787093. Closed in the default model.
- AKG + leucine -> 4-methyl-2-oxopentanoate + glutamate in the cytosol. MAR06923 (EC 2.6.1.42, 2.6.1.6), encoded by BCAT1.
- 4-methyl-2-oxopentanoate + O2 -> beta-hydroxy-beta-methylbutyrate + CO2 in the cytosol. MAR06924 (EC 1.13.11.-), encoded by ALOXE3 or ALOX12B or IDO2. PMID 11027593, 11027593, 11027593, 11027593.
- 3-methylcrotonyl-CoA + ubiquinol <-> isovaleryl-CoA + ubiquinone in the mitochondria. MAR03769 (EC 1.3.8.4), encoded by IVD. PMID 3597357, 9214289.
- 3-methylcrotonyl-CoA + ATP + HCO3- -> 3-methylglutaconyl-CoA + ADP + H+ + Pi in the mitochondria. MAR03773 (EC 6.4.1.4), encoded by MCCC1 and MCCC2. PMID 11401427.
- 3-methylglutaconyl-CoA + H2O <-> HMG-CoA in the mitochondria. MAR03775 (EC 4.2.1.18), encoded by AUH. PMID 3071703.
- 3-methylglutaconyl-CoA + H2O -> CoA + H+ + 3-Methyl-Glutaconate in the mitochondria. Formation of 3-Methyl-Glutaconate, no gene assigned. PMID 7603789. Closed in the default model.
- 2-methyl-3-oxopropanoate + H2O + O2 -> H+ + H2O2 + methylmalonate in the cytosol. MAR03790 (EC 1.2.3.1), encoded by AOX1. PMID 11569919, 16143537. Closed in the default model.
- glycine + phenylacetyl-CoA -> CoA + H+ + Phenylacetylglycine_phacgly in the cytosol. Glycine N-Acyltransferase, Phenylacetate (EC 2.3.1.13), no gene assigned. Closed in the default model.
- H2O + HMG-CoA -> CoA + H+ + 3-Hydroxy-3-Methyl-Glutarate in the cytosol. Formation of 3-Hydroxy-3-Methyl-Glutarate, no gene assigned. PMID 11755680, 20470824.
- H+ + NADPH + 3-Methyl-Glutaconate -> NADP+ + 3-Methyl-Glutarate in the cytosol. Formation of 3-Methyl-Glutarate, no gene assigned. PMID 20882351, 21050883. Closed in the default model.
- H2O + 3-Hydroxyisovaleryl Coenzyme A -> CoA + H+ + 3-Hydroxyisovaleric Acid in the mitochondria. Formation of 3-Hydroxy-Isovalerate, no gene assigned. PMID 4684367, 7116632. Closed in the default model.
- 2-methylacetoacetyl-CoA + CoA -> acetyl-CoA + propanoyl-CoA in the mitochondria. MAR03206 (EC 2.3.1.16), encoded by HADHA and HADHB and ACAA2. PMID 10064897, 1121274, 15043762, 2575092, 6378901, 7958339.
- acetyl-CoA + isoleucine -> CoA + H+ + Acetyl Isoleucine (Chemspider Id: 9964364) in the mitochondria. Acetylation of Isoleucine, no gene assigned. PMID 24816252. Closed in the default model.
- acetyl-CoA + leucine -> CoA + H+ + N-Acetylleucine in the mitochondria. Acetylation of Leucine, no gene assigned. PMID 24816252. Closed in the default model.
- ATP + HCO3- + propanoyl-CoA -> ADP + H+ + methylmalonyl-CoA + Pi in the mitochondria. MAR03208 (EC 6.4.1.3), encoded by PCCB and PCCA. PMID 2740237, 6765947. Closed in the default model.
- methylmalonyl-CoA -> (R)-methylmalonyl-CoA in the mitochondria. MAR03213 (EC 5.1.99.1), encoded by MCEE. PMID 11481338, 2862845, 3071715, 13934211, 11481338.
- (R)-methylmalonyl-CoA -> succinyl-CoA in the mitochondria. MAR03215 (EC 5.4.99.2), encoded by MMUT. PMID 2453061, 6124211, 9285782.
- H+ + methylmalonyl-CoA -> CO2 + propanoyl-CoA in the mitochondria. MAR08787 (EC 4.1.1.9), encoded by MLYCD. Closed in the default model.
- propanoyl-CoA + ubiquinone -> acrylyl-CoA + ubiquinol in the mitochondria. MAR03211 (EC 1.3.8.7), encoded by ACADM. PMID 10502673, 3597357, 4062874.
- AMP + H+ + propanoyl-CoA -> CoA + propinol adenylate in the mitochondria. MAR03796 (EC 6.2.1.1, 6.2.1.17), encoded by ACSS3 or ACSS2 or ACSS1. PMID 10843999, 1924964, 2009071, 2884217, 7341659. Closed in the default model.
- H2O + methylmalonyl-CoA <-> CoA + H+ + methylmalonate in the mitochondria. (S)-Methylmalonyl Coenzyme A Hydrolase (EC 3.1.2.17), no gene assigned. PMID 3071714, 6885824.
- CoA + H+ + methylmalonate -> (R)-methylmalonyl-CoA + H2O in the mitochondria. MAR03763 (EC 3.1.2.17, 1.2.1.18), encoded by ALDH6A1. PMID 3071714, 6885824.
- AKG + valine -> 3-methyl-2-oxobutyrate + glutamate in the mitochondria. MAR03744 (EC 2.6.1.42), encoded by BCAT2. PMID 12234469, 12504794, 8938168, 9681479, 974100.
- 3-methyl-2-oxobutyrate + CoA + NAD+ -> CO2 + isobutyryl-CoA + NADH in the mitochondria. MAR03748 (EC 1.2.1.25), encoded by BCKDHB and TMEM91 and BCKDHA.
- CoA + S-(2-methylpropanoyl)-dihydrolipoamide <-> dihydrolipoamide + isobutyryl-CoA in the mitochondria. MAR06417 (EC 2.3.1.168), encoded by DBT. PMID 9665099, 2699399, 9665099, 2699399.
- isobutyryl-CoA + ubiquinone -> methacrylyl-CoA + ubiquinol in the mitochondria. MAR03751 (EC 1.3.8.1, 1.3.99.12), encoded by ACADS or ACADSB. PMID 12855692, 6401712, 6874697, 3597357. Closed in the default model.
- H2O + methacrylyl-CoA -> 3-hydroxyisobutyryl-CoA in the mitochondria. MAR03753 (EC 4.2.1.17), encoded by HADHA and EHHADH and ECHS1. PMID 10671535, 12467702.
- 3-hydroxyisobutyryl-CoA + H2O -> 3-hydroxyisobutyrate + CoA + H+ in the mitochondria. MAR03755 (EC 3.1.2.4), encoded by HIBCH. PMID 11580916, 8188708.
- 3-hydroxyisobutyrate + NAD+ -> 2-methyl-3-oxopropanoate + H+ + NADH in the mitochondria. MAR03757 (EC 1.1.1.31, 1.1.1.35), encoded by HSD17B10 or HIBADH or HADH. PMID 10329704, 10989433, 16466957, 16794601, 6773478, 8313870, 8687463.
- 2-methyl-3-oxopropanoate + CoA + NAD+ -> (R)-methylmalonyl-CoA + H+ + NADH in the mitochondria. MAR03761 (EC 1.2.1.18), encoded by ALDH6A1. PMID 10989432, 2768248.
- 2-methyl-3-oxopropanoate + CoA + NAD+ -> CO2 + NADH + propanoyl-CoA in the mitochondria. MAR03795 (EC 1.2.1.27), encoded by ALDH6A1. PMID 10989432, 1527093, 2768248, 8120000.
- 2-methyl-3-oxopropanoate + glutamate <-> AKG + L-3-amino-isobutanoate in the mitochondria. MAR08088 (EC 2.6.1.22), encoded by ABAT.
- AKG + isoleucine -> 2-oxo-3-methylvalerate + glutamate in the mitochondria. MAR03778 (EC 2.6.1.42), encoded by BCAT2. PMID 12234469, 12504794, 8938168, 9681479, 974100.
- 2-oxo-3-methylvalerate + H+ + lipoamide -> CO2 + S-(2-methylbutanoyl)-dihydrolipoamide in the mitochondria. MAR06419 (EC 1.2.4.4), encoded by BCKDHB and TMEM91 and BCKDHA. PMID 11839747, 12387880, 15576032.
- CoA + S-(2-methylbutanoyl)-dihydrolipoamide -> 2-methylbutyryl-CoA + dihydrolipoamide in the mitochondria. MAR06420 (EC 2.3.1.168), encoded by DBT. PMID 1943690.
- 2-methylbutyryl-CoA + ubiquinone -> tiglyl-CoA + ubiquinol in the mitochondria. MAR03783 (EC 1.3.8.1, 1.3.99.12), encoded by ACADS or ACADSB. PMID 6401712. Closed in the default model.
- H2O + tiglyl-CoA -> (S)-3-hydroxy-2-methylbutyryl-CoA in the mitochondria. MAR03785 (EC 4.2.1.17), encoded by HADHA and EHHADH and ECHS1. PMID 10671535, 12467702.
- (S)-3-hydroxy-2-methylbutyryl-CoA + NAD+ <-> 2-methylacetoacetyl-CoA + H+ + NADH in the mitochondria. MAR03823 (EC 1.1.1.178, 1.1.1.35), encoded by HSD17B10 or HADH. PMID 10329704, 7639524, 8687463.
- (S)-3-hydroxy-2-methylbutyryl-CoA + H2O -> CoA + H+ + 2-Methyl-3-Hydroxy-Butyrate in the mitochondria. Formation of 2-Methyl-3-Hydroxy-Butyrate, no gene assigned. PMID 10755375, 1861461, 8487503. Closed in the default model.
- 2-oxo-3-methylvalerate + CoA + NAD+ -> 2-methylbutyryl-CoA + CO2 + NADH in the mitochondria. MAR03780 (EC 1.2.1.25), encoded by BCKDHB and TMEM91 and BCKDHA.
- 2-methyl-3-oxopropanoate + glutamate <-> AKG + D-3-amino-isobutanoate in the mitochondria. MAR03792 (EC 2.6.1.22, 2.6.1.40), encoded by AGXT2 or ABAT. PMID 5773299.
- AKG + leucine -> 4-methyl-2-oxopentanoate + glutamate in the mitochondria. MAR03765 (EC 2.6.1.42, 2.6.1.6), encoded by BCAT2. PMID 12234469, 12504794, 8938168, 9681479, 974100.
- 4-methyl-2-oxopentanoate + H+ + lipoamide -> CO2 + S-(3-methylbutanoyl)-dihydrolipoamide in the mitochondria. MAR06421 (EC 1.2.4.4), encoded by BCKDHB and TMEM91 and BCKDHA. PMID 11839747, 12387880, 15576032.
- CoA + S-(3-methylbutanoyl)-dihydrolipoamide -> dihydrolipoamide + isovaleryl-CoA in the mitochondria. MAR06422 (EC 2.3.1.168), encoded by DBT. PMID 1943690.
- 4-methyl-2-oxopentanoate + CoA + NAD+ -> CO2 + isovaleryl-CoA + NADH in the mitochondria. MAR03767 (EC 1.2.1.25), encoded by BCKDHB and TMEM91 and BCKDHA.
- 2-methyl-3-oxopropanoate + H2O + NAD+ -> 2 H+ + methylmalonate + NADH in the mitochondria. MAR03759 (EC 1.2.1.3, 1.2.3.1), encoded by ALDH3A2 or ALDH2 or ALDH1B1 or AOX1 or ALDH9A1 or ALDH7A1. PMID 10947204, 10989432, 1527093, 16683190, 8120000, 8155713, 8634152, 9787093. Closed in the default model.
- 3-methyl-2-oxobutyrate + H+ + lipoamide -> CO2 + S-(2-methylpropanoyl)-dihydrolipoamide in the mitochondria. MAR06416 (EC 1.2.4.4), encoded by BCKDHB and TMEM91 and BCKDHA. PMID 11839747, 12387880, 15576032.

Genes: HADHA, HADHB, ACAA2, PCCB, PCCA, ACADM, MCEE, MMUT, BCAT1, BCAT2, HSD17B10, HIBADH, HADH, ALDH6A1, ALDH3A2, ALDH2, ALDH1B1, ALDH9A1, ALDH7A1, DBT, BCKDHB, TMEM91, BCKDHA, ALOXE3, ALOX12B, IDO2, ABAT, MLYCD, ACADS, ACADSB, EHHADH, ECHS1, HIBCH, AOX1, IVD, MCCC1, MCCC2, AUH, AGXT2, ACSS3, ACSS2, ACSS1, LDHB, LDHA, UEVLD, LDHC, LDHAL6A, LDHAL6B